Prostaglandin biosynthesis in Homo sapiens
Subsystem of blankName (saracardoso/Metabolic_Models), a genome-scale metabolic model of Homo sapiens. It holds 61 reactions and 39 genes.

1. MAR01305, EC 1.14.99.1
   arachidonate + 2 O2 -> prostaglandin G2  (endoplasmic reticulum)
   Genes: PTGS2 or PTGS1
   Evidence: PMID 4521806, 4776443
   KEGG R01590; MetaNetX MNXR124630 Closed in the default model.

2. MAR01307, EC 1.14.99.1
   2 H+ + prostaglandin G2 -> H2O + prostaglandin H2  (endoplasmic reticulum)
   Genes: PTGS2 or PTGS1
   Evidence: PMID 4514999
   MetaNetX MNXR124631 Closed in the default model.

3. MAR01308, EC 5.3.99.4
   prostaglandin H2 -> prostaglandin I2  (endoplasmic reticulum)
   Genes: PTGIS
   Evidence: PMID 15115769
   Rhea 23581, 23580; KEGG R02267; MetaNetX MNXR107419 Closed in the default model.

4. MAR01313, EC 5.3.99.5
   prostaglandin H2 -> thromboxane A2  (endoplasmic reticulum)
   Genes: TBXAS1
   Evidence: PMID 7925341, 11465543
   Rhea 17138, 17137; KEGG R02268; MetaNetX MNXR107420 Closed in the default model.

5. MAR01315
   H2O + thromboxane A2 -> thromboxane B2  (endoplasmic reticulum)
   KEGG R03878; MetaNetX MNXR108496 Closed in the default model.

6. MAR01310
   6-oxo-prostaglandin F1alpha -> H2O + prostaglandin I2  (endoplasmic reticulum)
   Evidence: PMID 10534257
   KEGG R03521; MetaNetX MNXR103762 Closed in the default model.

7. NAD Dependent 11-Hydroxythromboxane B2 Dehydrogenase (MAR01317)
   11-dehydro-thromboxane B2 + H+ + NADH <-> NAD+ + thromboxane B2  (cytosol)
   Rhea 52315, 52312; KEGG R05060; MetaNetX MNXR109296

8. MAR01319
   6-oxo-prostaglandin E1 + H+ + NADH <-> 6-oxo-prostaglandin F1alpha + NAD+  (cytosol)

9. MAR01318
   6-oxo-prostaglandin F1alpha -> H2O + prostaglandin I2  (cytosol)
   KEGG R03521; MetaNetX MNXR103762 Closed in the default model.

10. MAR01320
   6-oxo-prostaglandin F1alpha + 2 H+ + 2 NADH <-> H2O + 2 NAD+ + prostaglandin F1alpha  (cytosol)

11. MAR01321, EC 4.2.1.-
   H2O + prostaglandin A2 -> prostaglandin E2  (cytosol)
   Genes: RPP14 or SCARF2
   Evidence: PMID 10200320, 234423
   Rhea 50539, 50536; KEGG R02583; MetaNetX MNXR107594 Closed in the default model.

12. MAR01324
   H2O + prostaglandin B2 <-> prostaglandin E2  (cytosol)
   Evidence: PMID 11447235
   MetaNetX MNXR103603

13. MAR01341, EC 3.1.-.-
   H2O + prostaglandin-PGE2-glyceryl ester <-> glycerol + H+ + prostaglandin E2  (cytosol)
   Evidence: PMID 11447235

14. MAR01342, EC 3.1.-.-
   H2O + prostaglandin-PGE2-1-glyceryl ester <-> glycerol + H+ + prostaglandin E2  (cytosol)
   Evidence: PMID 11447235
   MetaNetX MNXR103601

15. MAR01343, EC 3.1.-.-
   H2O + prostaglandin-PGE2-3-glyceryl ester <-> glycerol + H+ + prostaglandin E2  (cytosol)
   Evidence: PMID 11447235
   MetaNetX MNXR103602

16. MAR01347, EC 3.5.1.99
   2-arachidonoylglycerol + H2O <-> arachidonate + glycerol + H+  (cytosol)
   Genes: FAAH
   Evidence: PMID 12023533, 11585048
   MetaNetX MNXR103699

17. MAR01346, EC 3.5.1.99
   arachidonate + ethanolamine -> anandamide + H2O  (cytosol)
   Genes: FAAH
   Evidence: PMID 11585048, 12023533, 12060782, 11585048
   KEGG R09536; MetaNetX MNXR103590

18. MAR01364
   arachidonate + O2- -> 12-peroxy-(5Z,8Z,10E,14Z)-eicosatetraenoate + H+  (cytosol)
   Evidence: PMID 2123555 Closed in the default model.

19. MAR01365
   12-peroxy-(5Z,8Z,10E,14Z)-eicosatetraenoate + ascorbate + O2 -> 11,15-cyclo-12,14-cycloperoxy-8-hydroperoxy-(5Z,9E)-eicosadienoate + monodehydroascorbate  (cytosol)
   Evidence: PMID 2123555

20. MAR01366
   11,15-cyclo-12,14-cycloperoxy-8-hydroperoxy-(5Z,9E)-eicosadienoate + 4 H+ <-> 11,15-cyclo-8,12,14-trihydroxy-(5Z,9E)-eicosadienoic acid + H2O  (cytosol)
   Evidence: PMID 2123555

21. MAR01322, EC 5.3.-.-
   prostaglandin A2 -> prostaglandin C2  (cytosol)
   Evidence: PMID 234423
   Rhea 50543, 50540; KEGG R05056; MetaNetX MNXR103969 Closed in the default model.

22. MAR01323, EC 5.3.3.9
   prostaglandin B2 -> prostaglandin C2  (cytosol)
   Evidence: PMID 234423
   Rhea 50547, 50544; KEGG R05057; MetaNetX MNXR103970 Closed in the default model.

23. MAR01328
   15-keto-prostaglandin F2alpha + H+ + NADH <-> NAD+ + prostaglandin F2alpha  (cytosol)
   KEGG R02683; MetaNetX MNXR107665

24. MAR01325, EC 1.1.1.188
   NAD+ + prostaglandin F2alpha -> H+ + NADH + prostaglandin H2  (cytosol)
   Genes: AKR1C3
   KEGG R02264; MetaNetX MNXR107416

25. MAR01312, EC 5.3.99.3
   prostaglandin H2 -> prostaglandin E2  (cytosol)
   Genes: PTGES3 or PTGES2 or PTGES
   Evidence: PMID 10922363
   Rhea 12894, 12893; KEGG R02265; MetaNetX MNXR107417 Closed in the default model.

26. MAR01330, EC 5.3.99.2
   prostaglandin H2 -> prostaglandin D2  (cytosol)
   Genes: PTGDS or HPGDS
   Rhea 10601, 10600; KEGG R02266; MetaNetX MNXR107418 Closed in the default model.

27. MAR01329, EC 1.1.1.188
   H+ + NADPH + prostaglandin D2 <-> NADP+ + prostaglandin F2alpha  (cytosol)
   Genes: AKR1C3
   Rhea 10143, 10140; KEGG R02684; MetaNetX MNXR107666

28. MAR01326, EC 1.1.1.188
   NADP+ + prostaglandin F2alpha -> H+ + NADPH + prostaglandin H2  (cytosol)
   Genes: AKR1C3
   Evidence: PMID 12543809, 7948008
   Rhea 45313, 45312; KEGG R02264; MetaNetX MNXR107416

29. MAR01339, EC 5.3.99.5
   12(S)-HHT + H+ + malonic-dialdehyde <-> prostaglandin H2  (cytosol)
   Genes: TBXAS1
   Evidence: PMID 6812567, 6440597, 11097184, 6440597
   MetaNetX MNXR103501

30. MAR01327, EC 1.1.1.184, 1.1.1.189
   NADP+ + prostaglandin F2alpha -> H+ + NADPH + prostaglandin E2  (cytosol)
   Genes: DHRS4 or CBR1 or CBR3 or AKR1C3
   Rhea 24509, 24508; KEGG R02581; MetaNetX MNXR107593 Closed in the default model.

31. MAR01332
   H2O + prostaglandin J2 <-> prostaglandin D2  (cytosol)
   Evidence: PMID 9755286, 10200320, 10200320, 11786541, 8521498, 8521498, 11786541
   Rhea 50559, 50556; KEGG R02801; MetaNetX MNXR103606, MNXR107733

32. MAR01334
   15-deoxy-PGD2 + H2O <-> prostaglandin D2  (cytosol)
   Evidence: PMID 8521498, 11786541
   MetaNetX MNXR103895

33. MAR01336
   15-dehydro-prostaglandin D2 + H+ + NADPH <-> NADP+ + prostaglandin D2  (cytosol)
   KEGG R02800; MetaNetX MNXR107732

34. MAR01338
   15-deoxy-delta-12,14-PGD2 + H2O <-> prostaglandin D2  (cytosol)

35. MAR01383
   9-deoxy-delta12-PGD2 + H2O <-> 2 H+ + prostaglandin D2  (cytosol)
   Evidence: PMID 9755286
   MetaNetX MNXR103953

36. MAR01333
   H2O + prostaglandin J2 <-> prostaglandin D2  (endoplasmic reticulum)
   Evidence: PMID 9755286, 10200320, 10200320, 11786541, 8521498, 8521498, 11786541
   Rhea 50559, 50556; KEGG R02801; MetaNetX MNXR103606, MNXR107733

37. MAR01335
   delta-12-prostaglandin J2 + H2O -> prostaglandin D2  (endoplasmic reticulum)
   Evidence: PMID 9755286
   KEGG R02801; MetaNetX MNXR103947 Closed in the default model.

38. MAR01337
   13,14-dihydro-15-keto-PGD2 <-> 15-dehydro-prostaglandin D2 + 2 H+  (cytosol)

39. MAR01344, EC 1.1.1.141
   15-oxo-prostaglandin E2-glyceryl ester + H+ + NADPH <-> NADP+ + prostaglandin-PGE2-glyceryl ester  (cytosol)
   Genes: HPGD

40. MAR01345
   H2O + prostaglandin-PGB2-glyceryl ester <-> prostaglandin-PGE2-glyceryl ester  (cytosol)
   Evidence: PMID 11447235
   MetaNetX MNXR103604

41. MAR01350, EC 1.14.99.1
   2-arachidonoylglycerol + O2 -> 12-hydroperoxyeicosatetraenoate-glyceryl-ester  (cytosol)
   Genes: PTGS2 or PTGS1
   Evidence: PMID 12244105
   MetaNetX MNXR103599

42. MAR01370, EC 2.5.1.18
   GSH + prostaglandin A2 <-> S-(PGA2)-glutathione  (cytosol)
   Genes: MGST1 or GSTO2 or GSTP1 or MGST2 or GSTT2 or GSTZ1 or GSTT2B or GSTM1 or GSTM5 or GSTM3 or MGST3 or PTGES or GSTO1 or HPGDS or GSTM4 or GSTA4 or GSTA3 or GSTA5 or GSTK1 or GSTM2 or GSTA1 or GSTA2
   Evidence: PMID 9755286
   MetaNetX MNXR103959

43. MAR01374
   15-deoxy-delta-12,14-PGJ2 + H2O <-> delta-12-prostaglandin J2  (cytosol)
   KEGG R07067; MetaNetX MNXR110775

44. MAR01373
   delta-12-prostaglandin J2 <-> prostaglandin J2  (cytosol)
   KEGG R05058; MetaNetX MNXR103894

45. MAR01367, EC 1.1.1.188, 2.5.1.18
   GSH + prostaglandin J2 <-> S-(PGJ2)-glutathione  (cytosol)
   Genes: MGST1 or GSTO2 or GSTP1 or MGST2 or GSTT2 or GSTZ1 or GSTT2B or GSTM1 or GSTM5 or GSTM3 or MGST3 or PTGES or GSTO1 or HPGDS or GSTM4 or GSTA4 or GSTA3 or GSTA5 or AKR1C3 or GSTK1 or GSTM2 or GSTA1 or GSTA2
   Evidence: PMID 9755286, 9755286
   MetaNetX MNXR103951

46. MAR01379, EC 2.5.1.18
   delta-12-prostaglandin J2 + GSH <-> S-(9-deoxy-delta9,12-PGD2)-glutathione  (cytosol)
   Genes: MGST1 or GSTO2 or GSTP1 or MGST2 or GSTT2 or GSTZ1 or GSTT2B or GSTM1 or GSTM5 or GSTM3 or MGST3 or PTGES or GSTO1 or HPGDS or GSTM4 or GSTA4 or GSTA3 or GSTA5 or GSTK1 or GSTM2 or GSTA1 or GSTA2
   Evidence: PMID 9755286
   MetaNetX MNXR103952

47. MAR01382, EC 1.1.1.188
   H+ + NADPH + S-(9-deoxy-delta9,12-PGD2)-glutathione <-> NADP+ + S-(11-OH-9-deoxy-delta9,12-PGD2)-glutathione  (cytosol)
   Genes: AKR1C3
   Evidence: PMID 9755286
   MetaNetX MNXR103954

48. MAR01375
   15-deoxy-prostaglandin J2 + H2O -> prostaglandin J2  (cytosol)
   Evidence: PMID 10200320, 8521498, 11786541
   MetaNetX MNXR103607 Closed in the default model.

49. MAR01376
   15-deoxy-prostaglandin J2 + H2O -> delta-12-prostaglandin J2  (cytosol)
   Evidence: PMID 11786541, 8521498, 11786541, 8521498
   MetaNetX MNXR103896 Closed in the default model.

50. MAR01384, EC 2.5.1.18
   9-deoxy-delta12-PGD2 + GSH <-> S-(9-deoxy-delta12-PGD2)-glutathione  (cytosol)
   Genes: MGST1 or GSTO2 or GSTP1 or MGST2 or GSTT2 or GSTZ1 or GSTT2B or GSTM1 or GSTM5 or GSTM3 or MGST3 or PTGES or GSTO1 or HPGDS or GSTM4 or GSTA4 or GSTA3 or GSTA5 or GSTK1 or GSTM2 or GSTA1 or GSTA2
   Evidence: PMID 9755286
   MetaNetX MNXR103950

51. MAR01387, EC 1.1.1.188
   H+ + NADPH + S-(9-deoxy-delta12-PGD2)-glutathione <-> NADP+ + S-(11-hydroxy-9-deoxy-delta12-PGD2)-glutathione  (cytosol)
   Genes: AKR1C3
   Evidence: PMID 9755286
   MetaNetX MNXR103955

52. MAR01388, EC 1.13.11.33
   dihomo-gamma-linolenate + O2 -> 15-HpETrE  (cytosol)
   Genes: ALOX15 or ALOX15B

53. MAR01389
   15(S)-HETrE + H2O <-> 15-HpETrE + 2 H+  (cytosol)
   Evidence: PMID 10617998, 1329675
   MetaNetX MNXR103972

54. MAR01390, EC 1.14.99.1
   dihomo-gamma-linolenate + 2 O2 -> prostaglandin G1  (cytosol)
   Genes: PTGS2 or PTGS1
   Evidence: PMID 9115911, 9732298
   MetaNetX MNXR103973 Closed in the default model.

55. MAR01391, EC 1.14.99.1
   dihomo-gamma-linolenate + 2 O2 -> prostaglandin G1  (endoplasmic reticulum)
   Genes: PTGS2 or PTGS1
   Evidence: PMID 9115911, 9732298
   MetaNetX MNXR103973

56. MAR01393, EC 1.14.99.1
   2 H+ + prostaglandin G1 <-> H2O + prostaglandin H1  (endoplasmic reticulum)
   Genes: PTGS2 or PTGS1

57. MAR01395, EC 4.2.1.-
   H2O + prostaglandin A1 -> prostaglandin E1  (cytosol)
   Genes: RPP14 or SCARF2
   Evidence: PMID 234423
   Rhea 50551, 50548; MetaNetX MNXR103971 Closed in the default model.

58. MAR01394, EC 5.3.99.3
   prostaglandin E1 -> prostaglandin H1  (cytosol)
   Genes: PTGES3 or PTGES2 or PTGES
   Evidence: PMID 9732298, 9115911
   Rhea 50439, 50436; MetaNetX MNXR103985 Closed in the default model.

59. MAR01398, EC 2.5.1.18
   GSH + prostaglandin A1 <-> S-(PGA1)-glutathione  (cytosol)
   Genes: MGST1 or GSTO2 or GSTP1 or MGST2 or GSTT2 or GSTZ1 or GSTT2B or GSTM1 or GSTM5 or GSTM3 or MGST3 or PTGES or GSTO1 or HPGDS or GSTM4 or GSTA4 or GSTA3 or GSTA5 or GSTK1 or GSTM2 or GSTA1 or GSTA2
   Evidence: PMID 9755286
   MetaNetX MNXR103961

60. MAR01401, EC 5.3.3.9
   prostaglandin A1 -> prostaglandin C1  (cytosol)
   Evidence: PMID 234423
   Rhea 10463, 10460; KEGG R04565; MetaNetX MNXR103960 Closed in the default model.

61. MAR01402, EC 5.3.3.9
   prostaglandin B1 -> prostaglandin C1  (cytosol)
   Evidence: PMID 234423
   Rhea 50555, 50552; MetaNetX MNXR103968 Closed in the default model.

Genes: PTGS2, PTGS1, PTGIS, PTGES3, PTGES2, PTGES, TBXAS1, RPP14, SCARF2, AKR1C3, DHRS4, CBR1, CBR3, PTGDS, HPGDS, HPGD, FAAH, MGST1, GSTO2, GSTP1, MGST2, GSTT2, GSTZ1, GSTT2B, GSTM1, GSTM5, GSTM3, MGST3, GSTO1, GSTM4, GSTA4, GSTA3, GSTA5, GSTK1, GSTM2, GSTA1, GSTA2, ALOX15, ALOX15B